One subsystem of Path2Models BMID000000142637, a genome-scale metabolic model of Streptomyces sp. PAMC26508: 32 reactions and 59 genes.
The model assigns no subsystems; reactions are grouped by the KEGG pathway of their KEGG reaction, so a group may be only a fragment of its pathway. Arrows are two-way because the pipeline did not curate directions.

1. D-fructose-1,6-bisphosphate D-glyceraldehyde-3-phosphate-lyase (glycerone-phosphate-forming), EC 4.1.2.13
   D-fructofuranose 1,6-bisphosphate(4-) ⇌ D-glyceraldehyde 3-phosphate + glycerone phosphate  (intracellular)
   Genes: F750_2709 or F750_3390
   KEGG R01068, R01070

2. ATP:glycerone phosphotransferase, EC 2.7.1.29
   H(+) + ADP + glycerone phosphate ⇌ ATP + glycerone  (intracellular)
   Genes: F750_0619 or F750_0620 or F750_3088
   KEGG R01011

3. ATP:D-fructose-6-phosphate 1-phosphotransferase, EC 2.7.1.11
   H(+) + D-fructofuranose 1,6-bisphosphate(4-) + ADP ⇌ ATP + beta-D-fructofuranose 6-phosphate(2-)  (intracellular)
   Genes: F750_0976 or F750_4924 or F750_4587
   KEGG R00756, R04779

4. D-Fructose-1,6-bisphosphate 1-phosphohydrolase, EC 3.1.3.11
   H2O + D-fructofuranose 1,6-bisphosphate(4-) ⇌ beta-D-fructofuranose 6-phosphate(2-) + phosphate  (intracellular)
   Genes: F750_4587 or F750_0976 or F750_4924
   KEGG R00762, R04780

5. 3-Phosphoserine:2-oxoglutarate aminotransferase, EC 2.6.1.52
   2-oxoglutarate + O-phospho-L-serine ⇌ 3-phospho-hydroxypyruvate + L-glutamate  (intracellular)
   Genes: F750_4098
   KEGG R04173

6. 3-Phospho-D-glycerate:NAD+ 2-oxidoreductase, EC 1.1.1.95
   H(+) + NADH(2-) + 3-phospho-hydroxypyruvate ⇌ 3-phospho-D-glycerate + NAD(+)  (intracellular)
   Genes: F750_5011
   KEGG R01513

7. 2-Phospho-D-glycerate 2,3-phosphomutase, EC 5.4.2.1, 5.4.2.4
   3-phospho-D-glycerate ⇌ 2-phospho-D-glycerate  (intracellular)
   Genes: F750_2165 or F750_2399 or F750_2634 or F750_3870 or F750_3954 or F750_5590
   KEGG R01518

8. 2-phospho-D-glycerate hydro-lyase (phosphoenolpyruvate-forming), EC 4.2.1.11
   H2O + phosphoenolpyruvate ⇌ 2-phospho-D-glycerate  (intracellular)
   Genes: F750_0389 or F750_2933
   KEGG R00658

9. (S)-malate:NAD+ oxidoreductase, EC 1.1.1.299, 1.1.1.37, 1.1.1.38
   H(+) + NADH(2-) + oxaloacetate ⇌ NAD(+) + (S)-malate  (intracellular)
   Genes: F750_4388
   KEGG R00342

10. Formate:NAD+ oxidoreductase, EC 1.2.1.2
   formate + NAD(+) ⇌ NADH(2-) + CO(2)  (intracellular)
   Genes: F750_0084 or F750_1488
   KEGG R00519

11. phosphate:oxaloacetate carboxy-lyase (adding phosphate;phosphoenolpyruvate-forming), EC 4.1.1.31
   H(+) + oxaloacetate + phosphate ⇌ CO(2) + H2O + phosphoenolpyruvate  (intracellular)
   Genes: F750_2970 or F750_4521
   KEGG R00345

12. carbon-monoxide,water:ferredoxin oxidoreductase, EC 1.2.7.4
   CO(2) + reduced ferredoxin ⇌ oxidized ferredoxin + H2O + carbon monoxide(1+)  (intracellular)
   Genes: F750_5751
   KEGG R07157

13. carbon monoxide dehydrogenase/acetyl-CoA synthase (CODH/ACS), EC 1.2.7.4, 1.2.99.2, 2.1.1.245, 2.3.1.-, 2.3.1.169
   H(+) + acetyl-CoA(4-) + 5,6,7,8-tetrahydromethanopterin(3-) ⇌ CoA + 5-methyl-5,6,7,8-tetrahydromethanopterin + carbon monoxide(1+)  (intracellular)
   Genes: F750_5751
   KEGG R09096

14. pyruvate:ferredoxin 2-oxidoreductase (CoA-acetylating), EC 1.2.7.-, 1.2.7.1
   H(+) + CO(2) + reduced ferredoxin + acetyl-CoA(4-) ⇌ CoA + oxidized ferredoxin + pyruvate  (intracellular)
   Genes: F750_0079 or F750_0080 or F750_0081 or F750_2038 or F750_2042 or F750_2239 or F750_3504 or F750_3505 or F750_3506 or F750_3519 or F750_3520 or F750_3521 or F750_4464 or F750_6601
   KEGG R01196

15. ATP:pyruvate,water phosphotransferase, EC 2.7.9.2
   H2O + pyruvate + ATP ⇌ 2 H(+) + AMP + phosphoenolpyruvate + phosphate  (intracellular)
   Genes: F750_0092 or F750_1860 or F750_4921
   KEGG R00199

16. formate:NADP+ oxidoreductase, EC 1.2.1.2, 1.2.1.43
   formate + NADP(+) ⇌ CO(2) + NADPH  (intracellular)
   Genes: F750_0084 or F750_1488
   KEGG R00134

17. S-(hydroxymethyl)glutathione dehydrogenase, EC 1.-.-.-, 1.1.1.284
   H(+) + NADH(2-) + S-formylglutathionate(1-) ⇌ S-(hydroxymethyl)glutathione(1-) + NAD(+)  (intracellular)
   Genes: F750_6111
   KEGG R06983

18. methanol:NAD+ oxidoreductase, EC 1.1.1.244
   H(+) + NADH(2-) + formaldehyde ⇌ methanol + NAD(+)  (intracellular)
   Genes: F750_0422 or F750_4739 or F750_5532 or F750_5780
   KEGG R00605

19. Methanol:oxygen oxidereductase, EC 1.1.3.13
   hydrogen peroxide + formaldehyde ⇌ methanol + dioxygen  (intracellular)
   Genes: F750_0422 or F750_4739 or F750_5532 or F750_5780
   KEGG R00608

20. methanol:ferricytochrome-c oxidoreductase, EC 1.1.2.7
   2 H(+) + 2 ferrocytochrome c + formaldehyde ⇌ methanol + 2 ferricytochrome c  (intracellular)
   Genes: F750_0422 or F750_4739 or F750_5532 or F750_5780
   KEGG R01146

21. L-glutamate:coenzyme F420-0 ligase (GDP-forming), EC 6.3.2.31
   H(+) + F420-0(2-) + GTP + L-glutamate ⇌ H(+) + coenzyme F420-1(3-) + GDP(2-) + phosphate  (intracellular)
   Genes: F750_2862
   KEGG R09399

22. L-glutamate:coenzyme F420-1 ligase (GDP-forming), EC 6.3.2.34
   H(+) + coenzyme F420-1(3-) + GTP + L-glutamate ⇌ H(+) + GDP(2-) + coenzyme gamma-F420-2(4-) + phosphate  (intracellular)
   Genes: F750_2862
   KEGG R09400

23. O-phospho-L-serine phosphohydrolase, EC 3.1.3.2, 3.1.3.26, 3.1.3.3, 3.1.3.8
   H2O + O-phospho-L-serine ⇌ L-serine + phosphate  (intracellular)
   Genes: F750_1666
   KEGG R00582

24. 5,10-Methylenetetrahydrofolate:glycine hydroxymethyltransferase, EC 2.1.2.1
   (6R)-5,10-methylenetetrahydrofolate + H2O + glycine ⇌ L-serine + (6S)-5,6,7,8-tetrahydrofolate  (intracellular)
   Genes: F750_4864 or F750_4961 or F750_4963
   KEGG R00945

25. 5,10-methylenetetrahydromethanopterin:glycine hydroxymethyltransferase, EC 2.1.2.-, 2.1.2.1
   H2O + glycine + 5,10-methylenetetrahydromethanopterin(3-) ⇌ L-serine + 5,6,7,8-tetrahydromethanopterin(3-)  (intracellular)
   Genes: F750_4864 or F750_4961
   KEGG R09099

26. L-Serine:glyoxylate aminotransferase, EC 2.6.1.45
   L-serine + glyoxylate ⇌ glycine + 3-hydroxypyruvate  (intracellular)
   Genes: F750_4864 or F750_4961
   KEGG R00588

27. acetyl-CoA:phosphate acetyltransferase, EC 2.3.1.8
   CoA + acetyl phosphate(2-) ⇌ acetyl-CoA(4-) + phosphate  (intracellular)
   Genes: F750_4923
   KEGG R00230

28. Acetate:CoA ligase (AMP-forming), EC 6.2.1.1
   diphosphate(3-) + AMP + acetyl-CoA(4-) ⇌ CoA + acetate + ATP  (intracellular)
   Genes: F750_0078 or F750_3321 or F750_5774
   KEGG R00235

29. ATP:acetate phosphotransferase, EC 2.7.2.1, 2.7.2.15
   acetyl phosphate(2-) + ADP ⇌ acetate + ATP  (intracellular)
   Genes: F750_4922
   KEGG R00315

30. (R)-2-phospho-3-sulfolactate phosphohydrolase, EC 3.1.3.71
   (2R)-2-O-phosphonato-3-sulfonatolactate(4-) + H2O ⇌ (R)-3-sulfolactate + phosphate  (intracellular)
   Genes: F750_6675
   KEGG R05789

31. (2S)-lactyl-2-diphospho-5'-guanosine:7,8-didemethyl-8-hydroxy-5-deazariboflavin lactylphosphotransferase, EC 2.7.8.28
   H(+) + GMP(3-) + F420-0(2-) ⇌ 7,8-didemethyl-8-hydroxy-5-deazariboflavin + L-lactyl-2-diphospho-5'-guanosine  (intracellular)
   Genes: F750_2861
   KEGG R09398

32. GTP:2-phospho-L-lactate guanylyltransferase, EC 2.7.7.68
   H(+) + (2S)-2-phospholactate + GTP ⇌ diphosphate(3-) + L-lactyl-2-diphospho-5'-guanosine  (intracellular)
   Genes: F750_5101
   KEGG R09397

Genes: F750_2709, F750_3390, F750_0389, F750_2933, F750_2165, F750_2399, F750_2634, F750_3870, F750_3954, F750_5590, F750_0976, F750_4924, F750_4587, F750_0078, F750_3321, F750_5774, F750_4388, F750_5011, F750_4098, F750_1666, F750_4864, F750_4961, F750_4963, F750_4923, F750_4922, F750_0619, F750_0620, F750_3088, F750_2970, F750_4521, F750_0092, F750_1860, F750_4921, F750_0084, F750_1488, F750_5751, F750_6111, F750_6675, F750_2861, F750_5101, F750_2862, F750_0422, F750_4739, F750_5532, F750_5780, F750_0079, F750_0080, F750_0081, F750_2038, F750_2042, F750_2239, F750_3504, F750_3505, F750_3506, F750_3519, F750_3520, F750_3521, F750_4464, F750_6601

Subsystem: Methane metabolism